SRR9275175.asm1 (Gibbons-Lab/2021_microbiome_course_data): Lysine metabolism
Organism: an organism or community that the file does not name
5 reactions and 1 gene.
The model file names no subsystems; reactions are grouped by the subsystem or pathway that their identifiers have in BiGG, VMH, KEGG or MetaCyc, so a group may be only a fragment of its pathway.

reaction | equation | compartment | EC | gene rule | PMID
DAPAT: Cadaverine aminotranferase | 1,5-Diaminopentane + 2-Oxoglutarate => L-Glutamate + H2O + H+ + Piperideine | cytosol | - | - | -
APTNAT: 5-aminopentanoate:2-oxoglutarate aminotransferase | 5-Aminopentanoate + 2-Oxoglutarate <=> L-Glutamate + 5-Oxopentanoate | cytosol | 2.6.1.48 | k141_34_25 | -
OXPTNDH: Glutarate-semialdehyde:NAD+ oxidoreductase | H2O + NAD+ + 5-Oxopentanoate <=> Glutarate + 2 H+ + NADH | cytosol | 1.2.1.20 | - | -
GLUTARH: Glutarate hydroxylase | 2-Oxoglutarate + Glutarate + O2 => (S)-2-Hydroxyglutarate + CO2 + Succinate | cytosol | - | - | -
PPRDNDH: Piperideine dehydrogenase | 2 H2O + NAD+ + Piperideine => 5-Aminopentanoate + H+ + NADH | cytosol | 1.5.1 | - | -